A KEGG organism pathway
Organism: Campylobacter insulaenigrae (Prokaryotes > Bacteria > Campylobacterota > Campylobacter)
The steps and any description are KEGG's general ones. This genome's genes are matched to them by orthology.

[Reaction sequence 1]
1. ADP => dADP. dADP + Thioredoxin disulfide + H2O <=> Thioredoxin + ADP (R02017, EC 1.17.4.1). Catalysed by ribonucleoside-diphosphate reductase alpha chain: nrdA (CINS_0025); ribonucleoside-diphosphate reductase beta chain: nrdB (CINS_1450).
2. dADP <=> dATP. ATP + dADP <=> ADP + dATP (R01137, EC 2.7.4.6). Catalysed by nucleoside-diphosphate kinase: ndk (CINS_1286).
3. New starting compound: GDP => dGDP. dGDP + Thioredoxin disulfide + H2O <=> GDP + Thioredoxin (R02019, EC 1.17.4.1). Catalysed by ribonucleoside-diphosphate reductase alpha chain: nrdA; ribonucleoside-diphosphate reductase beta chain: nrdB.
4. dGDP <=> dGTP. ATP + dGDP <=> ADP + dGTP (R01857, EC 2.7.4.6). Catalysed by nucleoside-diphosphate kinase: ndk.
5. New starting compound: CDP => dCDP. dCDP + Thioredoxin disulfide + H2O <=> Thioredoxin + CDP (R02024, EC 1.17.4.1). Catalysed by ribonucleoside-diphosphate reductase alpha chain: nrdA; ribonucleoside-diphosphate reductase beta chain: nrdB.
6. dCDP <=> dCTP. ATP + dCDP <=> ADP + dCTP (R02326, EC 2.7.4.6). Catalysed by nucleoside-diphosphate kinase: ndk.
7. New starting compound: UDP <=> dUDP. dUDP + Thioredoxin disulfide + H2O <=> Thioredoxin + UDP (R02018, EC 1.17.4.1). Catalysed by ribonucleoside-diphosphate reductase alpha chain: nrdA; ribonucleoside-diphosphate reductase beta chain: nrdB.
8. dUDP <=> dUTP. ATP + dUDP <=> ADP + dUTP (R02331, EC 2.7.4.6). Catalysed by nucleoside-diphosphate kinase: ndk.

[Reaction sequence 2]
1. IMP => Xanthosine 5'-phosphate. IMP + NAD+ + H2O <=> Xanthosine 5'-phosphate + NADH + H+ (R01130, EC 1.1.1.205). Catalysed by IMP dehydrogenase: guaB (CINS_1122).
2. Xanthosine 5'-phosphate => GMP. ATP + Xanthosine 5'-phosphate + Ammonia <=> AMP + Diphosphate + GMP (R01230, EC 6.3.5.2). Catalysed by GMP synthase (glutamine-hydrolysing): guaA (CINS_0567). Alternatively: ATP + Xanthosine 5'-phosphate + L-Glutamine + H2O <=> AMP + Diphosphate + GMP + L-Glutamate (R01231, EC 6.3.5.2). Catalysed by GMP synthase (glutamine-hydrolysing): guaA.
3. GMP <=> GDP. ATP + GMP <=> ADP + GDP (R00332, EC 2.7.4.8). Catalysed by guanylate kinase: gmk (CINS_1053).
4. GDP <=> GTP. ATP + GDP <=> ADP + GTP (R00330, EC 2.7.4.6). Catalysed by nucleoside-diphosphate kinase: ndk.

[Reaction sequence 3]
1. UMP <=> UDP. ATP + UMP <=> ADP + UDP (R00158, EC 2.7.4.22). Catalysed by uridylate kinase: pyrH (CINS_0590).
2. UDP <=> UTP. ATP + UDP <=> ADP + UTP (R00156, EC 2.7.4.6). Catalysed by nucleoside-diphosphate kinase: ndk.
3. UTP => CTP. ATP + UTP + Ammonia <=> ADP + Orthophosphate + CTP (R00571, EC 6.3.4.2). Catalysed by CTP synthase: pyrG (CINS_0013). Alternatively: ATP + UTP + L-Glutamine + H2O <=> ADP + Orthophosphate + CTP + L-Glutamate (R00573, EC 6.3.4.2). Catalysed by CTP synthase: pyrG.
4. CTP <=> CDP. ATP + CDP <=> ADP + CTP (R00570, EC 2.7.4.6). Catalysed by nucleoside-diphosphate kinase: ndk.

[Reaction sequence 4]
1. IMP => N6-(1,2-Dicarboxyethyl)-AMP. GTP + IMP + L-Aspartate <=> GDP + Orthophosphate + N6-(1,2-Dicarboxyethyl)-AMP (R01135, EC 6.3.4.4). Catalysed by adenylosuccinate synthase: purA (CINS_0352).
2. N6-(1,2-Dicarboxyethyl)-AMP => AMP. N6-(1,2-Dicarboxyethyl)-AMP <=> Fumarate + AMP (R01083, EC 4.3.2.2). Catalysed by adenylosuccinate lyase: purB (CINS_0024).
3. AMP <=> ADP. ATP + AMP <=> 2 ADP (R00127, EC 2.7.4.3). Catalysed by adenylate kinase: adk (CINS_0623).
4. ADP <=> ATP. ATP + NDP <=> ADP + Nucleoside triphosphate (R00331, EC 2.7.4.6). Catalysed by nucleoside-diphosphate kinase: ndk.

[Reaction sequence 5 (genes listed for only part of it)]
1. UDP <=> dUDP. Reaction R02018 (nrdA, nrdB), as in step 7 of reaction sequence 1.
2. dUDP <=> dUTP. Reaction R02331 (ndk), as in step 8 of reaction sequence 1.
3. dUTP => dUMP. Reaction R02100. No gene is listed for this step.
4. dUMP => dTMP. 5,10-Methylenetetrahydrofolate + dUMP + NADPH + H+ <=> Tetrahydrofolate + dTMP + NADP+ (R06613, EC 2.1.1.148). Catalysed by thymidylate synthase (FAD): thyX (CINS_0012).
5. dTMP => dTDP. ATP + dTMP <=> ADP + dTDP (R02094, EC 2.7.4.9). Catalysed by dTMP kinase: tmk (CINS_0720).
6. dTDP <=> dTTP. ATP + dTDP <=> ADP + dTTP (R02093, EC 2.7.4.6). Catalysed by nucleoside-diphosphate kinase: ndk.

[Reaction sequence 6 (genes listed for only part of it)]
1. AMP => IMP. Reaction R00181. No gene is listed for this step.
2. IMP => Inosine. IMP + H2O <=> Inosine + Orthophosphate (R01126, EC 3.1.3.5). Catalysed by 5'/3'-nucleotidase: surE (CINS_1327).
3. From the substrate of step 1: AMP => Adenosine. AMP + H2O <=> Adenosine + Orthophosphate (R00183, EC 3.1.3.5). Catalysed by 5'/3'-nucleotidase: surE.
4. Adenosine => Inosine. Adenosine + H2O <=> Inosine + Ammonia (R01560, EC 3.5.4.4). Catalysed by purine-nucleoside/S-methyl-5'-thioadenosine phosphorylase / adenosine deaminase: CINS_1065.
5. Inosine <=> Hypoxanthine. Inosine + Orthophosphate <=> Hypoxanthine + alpha-D-Ribose 1-phosphate (R01863, EC 2.4.2.1). Catalysed by purine-nucleoside/S-methyl-5'-thioadenosine phosphorylase / adenosine deaminase: CINS_1065.
6. Hypoxanthine => Xanthine. Reaction R01768 or R01769. No gene is listed for this step.
7. Xanthine => Urate. Reaction R02103 or R02107. No gene is listed for this step.

[Reaction sequence 7 (genes listed for only part of it)]
1. GMP => Guanosine. GMP + H2O <=> Guanosine + Orthophosphate (R01227, EC 3.1.3.5). Catalysed by 5'/3'-nucleotidase: surE.
2. Guanosine <=> Guanine. Guanosine + Orthophosphate <=> Guanine + alpha-D-Ribose 1-phosphate (R02147, EC 2.4.2.1). Catalysed by purine-nucleoside/S-methyl-5'-thioadenosine phosphorylase / adenosine deaminase: CINS_1065.
3. Guanine => Xanthine. Reaction R01676. No gene is listed for this step.
4. Xanthine => Urate. Reaction R02103 or R02107. No gene is listed for this step.

[Further reactions]
- Adenine <=> AMP. AMP + Diphosphate <=> Adenine + 5-Phospho-alpha-D-ribose 1-diphosphate (R00190, EC 2.4.2.7). Catalysed by adenine phosphoribosyltransferase: apt (CINS_0660).
- Adenine => Hypoxanthine. Adenine + H2O <=> Hypoxanthine + Ammonia (R01244, EC 3.5.4.2). Catalysed by adenine deaminase: add (CINS_0006).
- dGMP => Deoxyguanosine. dGMP + H2O <=> Deoxyguanosine + Orthophosphate (R01968, EC 3.1.3.5). Catalysed by 5'/3'-nucleotidase: surE.
- Guanine => GMP. GMP + Diphosphate <=> Guanine + 5-Phospho-alpha-D-ribose 1-diphosphate (R01229, EC 2.4.2.22). Catalysed by xanthine phosphoribosyltransferase: CINS_0408.
- dGMP <=> dGDP. ATP + dGMP <=> ADP + dGDP (R02090, EC 2.7.4.8). Catalysed by guanylate kinase: gmk.
- UMP => Uridine. UMP + H2O <=> Uridine + Orthophosphate (R00963, EC 3.1.3.5). Catalysed by 5'/3'-nucleotidase: surE.
- CMP => Cytidine. CMP + H2O <=> Cytidine + Orthophosphate (R00511, EC 3.1.3.5). Catalysed by 5'/3'-nucleotidase: surE.
- dUMP => dUDP. ATP + dUMP <=> ADP + dUDP (R02098, EC 2.7.4.9). Catalysed by dTMP kinase: tmk.
- dUMP => Deoxyuridine. dUMP + H2O <=> Deoxyuridine + Orthophosphate (R02102, EC 3.1.3.5). Catalysed by 5'/3'-nucleotidase: surE.
- dCMP => Deoxycytidine. dCMP + H2O <=> Deoxycytidine + Orthophosphate (R01664, EC 3.1.3.5). Catalysed by 5'/3'-nucleotidase: surE.
- dCTP => dUTP. dCTP + H2O <=> dUTP + Ammonia (R02325, EC 3.5.4.13). Catalysed by dCTP deaminase: dcd (CINS_1260).
- dTMP => Thymidine. dTMP + H2O <=> Thymidine + Orthophosphate (R01569, EC 3.1.3.5). Catalysed by 5'/3'-nucleotidase: surE.
- dTTP => dTMP. dTTP + H2O <=> dTMP + Diphosphate (R11323, EC 3.6.1.-). Catalysed by nucleoside triphosphate pyrophosphatase: maf (CINS_1037).
- Adenosine <=> Adenine. Adenosine + Orthophosphate <=> Adenine + alpha-D-Ribose 1-phosphate (R01561, EC 2.4.2.1). Catalysed by purine-nucleoside/S-methyl-5'-thioadenosine phosphorylase / adenosine deaminase: CINS_1065.
- Xanthine => Xanthosine 5'-phosphate. Xanthosine 5'-phosphate + Diphosphate <=> Xanthine + 5-Phospho-alpha-D-ribose 1-diphosphate (R02142, EC 2.4.2.22). Catalysed by xanthine phosphoribosyltransferase: CINS_0408.
- Xanthosine 5'-phosphate => Xanthosine. Xanthosine 5'-phosphate + H2O <=> Xanthosine + Orthophosphate (R02719, EC 3.1.3.5). Catalysed by 5'/3'-nucleotidase: surE.
- UTP => UMP. UTP + H2O <=> UMP + Diphosphate (R00662, EC 3.6.1.-). Catalysed by nucleoside triphosphate pyrophosphatase: maf.
- CTP => CMP. CTP + H2O <=> CMP + Diphosphate (R00515, EC 3.6.1.-). Catalysed by nucleoside triphosphate pyrophosphatase: maf.
- XTP => Xanthosine 5'-phosphate. XTP + H2O <=> Xanthosine 5'-phosphate + Diphosphate (R02720, EC 3.6.1.66). Catalysed by XTP/dITP diphosphohydrolase: CINS_1242.
- dIDP <=> dITP. ATP + dIDP <=> ADP + dITP (R03530, EC 2.7.4.6). Catalysed by nucleoside-diphosphate kinase: ndk.
- dITP => 2'-Deoxyinosine 5'-phosphate. dITP + H2O <=> 2'-Deoxyinosine 5'-phosphate + Diphosphate (R03531, EC 3.6.1.66). Catalysed by XTP/dITP diphosphohydrolase: CINS_1242.
- 2'-Deoxyinosine 5'-phosphate => Deoxyinosine. 2'-Deoxyinosine 5'-phosphate + H2O <=> Deoxyinosine + Orthophosphate (R12958, EC 3.1.3.5). Catalysed by 5'/3'-nucleotidase: surE.
- IDP <=> ITP. ATP + IDP <=> ADP + ITP (R00722, EC 2.7.4.6). Catalysed by nucleoside-diphosphate kinase: ndk.
- dAMP <=> dADP. ATP + dAMP <=> ADP + dADP (R01547, EC 2.7.4.3). Catalysed by adenylate kinase: adk.
- dAMP => Deoxyadenosine. dAMP + H2O <=> Deoxyadenosine + Orthophosphate (R02088, EC 3.1.3.5). Catalysed by 5'/3'-nucleotidase: surE.

Name of this pathway: Nucleotide metabolism - Campylobacter insulaenigrae
KEGG pathway cis01232
Class: Pathway map

[Modules complete in this genome]
- Adenine ribonucleotide biosynthesis, IMP => ADP,ATP (M00049)
- Guanine ribonucleotide biosynthesis, IMP => GDP,GTP (M00050)
- Pyrimidine ribonucleotide biosynthesis, UMP => UDP/UTP,CDP/CTP (M00052)
- Deoxyribonucleotide biosynthesis, ADP/GDP/CDP/UDP => dATP/dGTP/dCTP/dUTP (M00053)
